Vibrio parahaemolyticus RIMD 2210633 (ModelSEED/ProjectNotebooks): Lysine degradation
Organism: Vibrio parahaemolyticus RIMD 2210633
4 reactions and 4 genes.
The model file names no subsystems; reactions are grouped by the subsystem or pathway that their identifiers have in BiGG, VMH, KEGG or MetaCyc, so a group may be only a fragment of its pathway.

reaction | equation | compartment | EC | gene rule | PMID
6-Amino-2-oxohexanoate cyclation | 2-Oxo-6-aminocaproate => H2O + delta1-Piperideine-2-carboxylate + H+ | cytosol | - | none (spontaneous) | -
L-Lysine carboxy-lyase | L-Lysine + H+ => CO2 + Cadaverine | cytosol | 4.1.1.18 | peg_2890 | -
L-Lysine 2,3-aminomutase | L-Lysine <=> L-beta-Lysine | cytosol | 5.4.3.2 | peg_2846 | -
Butanoyl-CoA:(acceptor) 2,3-oxidoreductase | Crotonyl-CoA + NADH + H+ => NAD + Butyryl-CoA | cytosol | 1.3.1.44, 1.3.8.1 | peg_1230 or peg_2289 | -

Genes: peg_2890, peg_2846, peg_1230, peg_2289